Gut microbiome atlas model msp_0625: Sphingolipid metabolism
Organism: Firmicutes bacterium CAG:646 (metagenomic species pangenome msp_0625)
4 reactions.
The model file names no subsystems; reactions are grouped by the subsystem or pathway that their identifiers have in BiGG, VMH, KEGG or MetaCyc, so a group may be only a fragment of its pathway.

- H2O + LacCer => beta D-Galactose + Glucocerebroside in the cytosol. beta-D-Galactosyl-1,4-beta-D-glucosylceramide galactohydrolase (EC 3.2.1.23), no gene assigned.
- H2O + GM4 => Neu5Ac + Cerebroside in the cytosol. Acylneuraminyl hydrolase (EC 3.2.1.18), no gene assigned.
- H2O + LacCer => Galactose + Glucocerebroside in the cytosol. beta-D-Galactosyl-1,4-beta-D-glucosylceramide galactohydrolase (EC 3.2.1.23), no gene assigned.
- H2O + Digalactosylceramide => Galactose + Cerebroside in the cytosol. Digalactosylceramide galactohydrolase (EC 3.2.1.22), no gene assigned.